Inner Membrane Transport (SMP0511098)

Organism: Bacteroides massiliensis
Category: Metabolite Pathway / Metabolic
Propagated by homology from SMP0000808

Summary:
This pathway is a compilation of Escherichia coli inner membrane transport complexes that transport compounds from the periplasmic space into the cytosol. Many compound classes are carried by these inner membrane transport complexes including sugars, amino acids, and lipids.